KBase model GCF_000444875.1: Amino sugar and nucleotide sugar metabolism
Organism: Streptomyces collinus Tu 365
12 reactions and 20 genes.
The model file names no subsystems; reactions are grouped by the subsystem or pathway that their identifiers have in BiGG, VMH, KEGG or MetaCyc, so a group may be only a fragment of its pathway.

1. N-Acetyl-D-glucosamine-6-phosphate amidohydrolase, EC 3.5.1.25
   H2O + N-Acetyl-D-glucosamine 6-phosphate ⇌ Acetate + D-Glucosamine phosphate  (cytosol)
   Genes: B446_RS17525
   KEGG R02059

2. D-glucosamine-6-phosphate aminohydrolase (ketol isomerizing), EC 3.5.99.6
   H2O + D-Glucosamine phosphate → NH3 + D-fructose-6-phosphate  (cytosol)
   Genes: B446_RS24750 or B446_RS05375
   KEGG R00765

3. D-Glucosamine 1-phosphate 1,6-phosphomutase, EC 5.4.2.10
   D-Glucosamine1-phosphate ⇌ D-Glucosamine phosphate  (cytosol)
   Genes: B446_RS22335
   KEGG R02060

4. phosphoenolpyruvate:N-acetyl-D-mannosamine C-(1-carboxyvinyl)transferase (phosphate-hydrolysing, 2-carboxy-2-oxoethyl-forming), EC 2.5.1.56, 4.1.3.19
   H2O + Phosphoenolpyruvate + N-Acetyl-D-mannosamine → Phosphate + Neu5Ac  (cytosol)
   Genes: B446_RS23015
   KEGG R01804

5. CTP:N-acetylneuraminate cytidylyltransferase, EC 2.7.7.43
   CTP + Neu5Ac → PPi + H+ + CMP-N-acetylneuraminate  (cytosol)
   Genes: B446_RS23010
   KEGG R01117

6. ATP:N-acyl-D-mannosamine 6-phosphotransferase, EC 2.7.1.60
   ATP + N-Acetyl-D-mannosamine ⇌ ADP + H+ + N-Acetylmannosamine 6-phosphate  (cytosol)
   Genes: B446_RS28310
   KEGG R02705

7. UDP-N-acetylmuramate:NADP+ oxidoreductase, EC 1.1.1.158, 1.3.1.98
   NADP + UDP-MurNAc ⇌ NADPH + H+ + UDP-N-acetylglucosamine enolpyruvate  (cytosol)
   Genes: B446_RS22040
   KEGG R03192

8. Phosphoenolpyruvate:UDP-N-acetyl-D-glucosamine 1-carboxyvinyl-transferase, EC 2.5.1.7
   UDP-N-acetylglucosamine + Phosphoenolpyruvate ⇌ Phosphate + UDP-N-acetylglucosamine enolpyruvate  (cytosol)
   Genes: B446_RS15360 and B446_RS28270
   KEGG R00660

9. chitobiose N-acetylglucosaminohydrolase, EC 3.2.1.52
   H2O + Chitobiose → 2 N-Acetyl-D-glucosamine  (cytosol)
   Genes: B446_RS15345 and B446_RS14535 and B446_RS28175
   KEGG R00022

10. Acetyl-CoA:D-glucosamine-1-phosphate N-acetyltransferase, EC 2.3.1.157
   Acetyl-CoA + D-Glucosamine1-phosphate → CoA + H+ + N-Acetyl-D-glucosamine1-phosphate  (cytosol)
   Genes: B446_RS16200 and B446_RS15770
   KEGG R05332

11. UTP:N-acetyl-alpha-D-glucosamine-1-phosphate uridylyltransferase, EC 2.7.7.23
   UTP + N-Acetyl-D-glucosamine1-phosphate ⇌ PPi + UDP-N-acetylglucosamine  (cytosol)
   Genes: B446_RS16200 and B446_RS15770
   KEGG R00416

12. UDP-N-acetyl-D-glucosamine 4-epimerase, EC 5.1.3.2, 5.1.3.7
   UDP-N-acetylglucosamine ⇌ UDP-N-acetyl-D-galactosamine  (cytosol)
   Genes: B446_RS13435 and B446_RS30880 and B446_RS16275 and B446_RS09780 and B446_RS15525
   KEGG R00418